A KEGG organism pathway
Organism: Marinobacter sp. NP-4(2019) (Prokaryotes > Bacteria > other Gammaproteobacteria > Marinobacter) (part 1 of 9)
Projected from a reference pathway through KEGG orthologs, so not all of it need apply to this organism.

Reaction sequence 1:
1) Acetyl-[acyl-carrier protein] + Malonyl-[acyl-carrier protein] <=> Acetoacetyl-[acp]. Acetyl-[acyl-carrier protein] + Malonyl-[acyl-carrier protein] <=> Acetoacetyl-[acp] + CO2 + Acyl-carrier protein (R04355, EC 2.3.1.179, 2.3.1.41). Catalysed by 3-oxoacyl-[acyl-carrier-protein] synthase I: EHN06_05245, EHN06_16690; 3-oxoacyl-[acyl-carrier-protein] synthase II: fabF (EHN06_12725).
2) Acetoacetyl-[acp] <=> (3R)-3-Hydroxybutanoyl-[acyl-carrier protein]. (3R)-3-Hydroxybutanoyl-[acyl-carrier protein] + NADP+ <=> Acetoacetyl-[acp] + NADPH + H+ (R04533, EC 1.1.1.100). Catalysed by 3-oxoacyl-[acyl-carrier protein] reductase: fabG (EHN06_12735), EHN06_13415, EHN06_13510.
3) (3R)-3-Hydroxybutanoyl-[acyl-carrier protein] <=> But-2-enoyl-[acyl-carrier protein]. (3R)-3-Hydroxybutanoyl-[acyl-carrier protein] <=> But-2-enoyl-[acyl-carrier protein] + H2O (R04428, EC 4.2.1.59). Catalysed by 3-hydroxyacyl-[acyl-carrier protein] dehydratase / trans-2-decenoyl-[acyl-carrier protein] isomerase: EHN06_16685; 3-hydroxyacyl-[acyl-carrier-protein] dehydratase: fabZ (EHN06_07510).
4) But-2-enoyl-[acyl-carrier protein] <=> Butyryl-[acp]. Butyryl-[acp] + NAD+ <=> But-2-enoyl-[acyl-carrier protein] + NADH + H+ (R04429, EC 1.3.1.9). Catalysed by enoyl-[acyl-carrier protein] reductase I: EHN06_11000. Alternatively: Butyryl-[acp] + NADP+ <=> But-2-enoyl-[acyl-carrier protein] + NADPH + H+ (R04430, EC 1.3.1.10). Catalysed by enoyl-[acyl-carrier protein] reductase I: EHN06_11000.
5) Butyryl-[acp] + Malonyl-[acyl-carrier protein] <=> 3-Oxohexanoyl-[acp]. Butyryl-[acp] + Malonyl-[acyl-carrier protein] <=> 3-Oxohexanoyl-[acp] + CO2 + Acyl-carrier protein (R04952, EC 2.3.1.179, 2.3.1.41). Catalysed by 3-oxoacyl-[acyl-carrier-protein] synthase I: EHN06_05245, EHN06_16690; 3-oxoacyl-[acyl-carrier-protein] synthase II: fabF.
6) 3-Oxohexanoyl-[acp] <=> (3R)-3-Hydroxyhexanoyl-[acyl-carrier protein]. (3R)-3-Hydroxyhexanoyl-[acyl-carrier protein] + NADP+ <=> 3-Oxohexanoyl-[acp] + NADPH + H+ (R04953, EC 1.1.1.100). Catalysed by 3-oxoacyl-[acyl-carrier protein] reductase: fabG, EHN06_13415, EHN06_13510.
7) (3R)-3-Hydroxyhexanoyl-[acyl-carrier protein] <=> trans-Hex-2-enoyl-[acp]. (3R)-3-Hydroxyhexanoyl-[acyl-carrier protein] <=> trans-Hex-2-enoyl-[acp] + H2O (R04954, EC 4.2.1.59). Catalysed by 3-hydroxyacyl-[acyl-carrier protein] dehydratase / trans-2-decenoyl-[acyl-carrier protein] isomerase: EHN06_16685; 3-hydroxyacyl-[acyl-carrier-protein] dehydratase: fabZ.
8) trans-Hex-2-enoyl-[acp] <=> Hexanoyl-[acp]. Hexanoyl-[acp] + NAD+ <=> trans-Hex-2-enoyl-[acp] + NADH + H+ (R04955, EC 1.3.1.9). Catalysed by enoyl-[acyl-carrier protein] reductase I: EHN06_11000. Alternatively: Hexanoyl-[acp] + NADP+ <=> trans-Hex-2-enoyl-[acp] + NADPH + H+ (R04956, EC 1.3.1.10). Catalysed by enoyl-[acyl-carrier protein] reductase I: EHN06_11000.
9) Hexanoyl-[acp] + Malonyl-[acyl-carrier protein] <=> 3-Oxooctanoyl-[acp]. Hexanoyl-[acp] + Malonyl-[acyl-carrier protein] <=> 3-Oxooctanoyl-[acp] + CO2 + Acyl-carrier protein (R04957, EC 2.3.1.179, 2.3.1.41). Catalysed by 3-oxoacyl-[acyl-carrier-protein] synthase I: EHN06_05245, EHN06_16690; 3-oxoacyl-[acyl-carrier-protein] synthase II: fabF.
10) 3-Oxooctanoyl-[acp] <=> (3R)-3-Hydroxyoctanoyl-[acyl-carrier protein]. (3R)-3-Hydroxyoctanoyl-[acyl-carrier protein] + NADP+ <=> 3-Oxooctanoyl-[acp] + NADPH + H+ (R04536, EC 1.1.1.100). Catalysed by 3-oxoacyl-[acyl-carrier protein] reductase: fabG, EHN06_13415, EHN06_13510.
11) (3R)-3-Hydroxyoctanoyl-[acyl-carrier protein] <=> trans-Oct-2-enoyl-[acp]. (3R)-3-Hydroxyoctanoyl-[acyl-carrier protein] <=> trans-Oct-2-enoyl-[acp] + H2O (R04537, EC 4.2.1.59). Catalysed by 3-hydroxyacyl-[acyl-carrier protein] dehydratase / trans-2-decenoyl-[acyl-carrier protein] isomerase: EHN06_16685; 3-hydroxyacyl-[acyl-carrier-protein] dehydratase: fabZ.
12) trans-Oct-2-enoyl-[acp] <=> Octanoyl-[acp]. Octanoyl-[acp] + NAD+ <=> trans-Oct-2-enoyl-[acp] + NADH + H+ (R04958, EC 1.3.1.9). Catalysed by enoyl-[acyl-carrier protein] reductase I: EHN06_11000. Alternatively: Octanoyl-[acp] + NADP+ <=> trans-Oct-2-enoyl-[acp] + NADPH + H+ (R04959, EC 1.3.1.10). Catalysed by enoyl-[acyl-carrier protein] reductase I: EHN06_11000.
13) Octanoyl-[acp] + Malonyl-[acyl-carrier protein] <=> 3-Oxodecanoyl-[acp]. Octanoyl-[acp] + Malonyl-[acyl-carrier protein] <=> 3-Oxodecanoyl-[acp] + CO2 + Acyl-carrier protein (R04960, EC 2.3.1.179, 2.3.1.41). Catalysed by 3-oxoacyl-[acyl-carrier-protein] synthase I: EHN06_05245, EHN06_16690; 3-oxoacyl-[acyl-carrier-protein] synthase II: fabF.
14) 3-Oxodecanoyl-[acp] <=> (3R)-3-Hydroxydecanoyl-[acyl-carrier protein]. (3R)-3-Hydroxydecanoyl-[acyl-carrier protein] + NADP+ <=> 3-Oxodecanoyl-[acp] + NADPH (R04534, EC 1.1.1.100). Catalysed by 3-oxoacyl-[acyl-carrier protein] reductase: fabG, EHN06_13415, EHN06_13510.
15) (3R)-3-Hydroxydecanoyl-[acyl-carrier protein] <=> trans-Dec-2-enoyl-[acp]. (3R)-3-Hydroxydecanoyl-[acyl-carrier protein] <=> trans-Dec-2-enoyl-[acp] + H2O (R04535, EC 4.2.1.59). Catalysed by 3-hydroxyacyl-[acyl-carrier protein] dehydratase / trans-2-decenoyl-[acyl-carrier protein] isomerase: EHN06_16685; 3-hydroxyacyl-[acyl-carrier-protein] dehydratase: fabZ.
16) trans-Dec-2-enoyl-[acp] <=> Decanoyl-[acp]. Decanoyl-[acp] + NAD+ <=> trans-Dec-2-enoyl-[acp] + NADH + H+ (R04961, EC 1.3.1.9). Catalysed by enoyl-[acyl-carrier protein] reductase I: EHN06_11000. Alternatively: Decanoyl-[acp] + NADP+ <=> trans-Dec-2-enoyl-[acp] + NADPH + H+ (R04962, EC 1.3.1.10). Catalysed by enoyl-[acyl-carrier protein] reductase I: EHN06_11000.
17) Decanoyl-[acp] + Malonyl-[acyl-carrier protein] <=> 3-Oxododecanoyl-[acp]. Decanoyl-[acp] + Malonyl-[acyl-carrier protein] <=> 3-Oxododecanoyl-[acp] + CO2 + Acyl-carrier protein (R04963, EC 2.3.1.179, 2.3.1.41). Catalysed by 3-oxoacyl-[acyl-carrier-protein] synthase I: EHN06_05245, EHN06_16690; 3-oxoacyl-[acyl-carrier-protein] synthase II: fabF.
18) 3-Oxododecanoyl-[acp] <=> (3R)-3-Hydroxydodecanoyl-[acyl-carrier protein]. (3R)-3-Hydroxydodecanoyl-[acyl-carrier protein] + NADP+ <=> 3-Oxododecanoyl-[acp] + NADPH + H+ (R04964, EC 1.1.1.100). Catalysed by 3-oxoacyl-[acyl-carrier protein] reductase: fabG, EHN06_13415, EHN06_13510.
19) (3R)-3-Hydroxydodecanoyl-[acyl-carrier protein] <=> trans-Dodec-2-enoyl-[acp]. (3R)-3-Hydroxydodecanoyl-[acyl-carrier protein] <=> trans-Dodec-2-enoyl-[acp] + H2O (R04965, EC 4.2.1.59). Catalysed by 3-hydroxyacyl-[acyl-carrier protein] dehydratase / trans-2-decenoyl-[acyl-carrier protein] isomerase: EHN06_16685; 3-hydroxyacyl-[acyl-carrier-protein] dehydratase: fabZ.
20) trans-Dodec-2-enoyl-[acp] <=> Dodecanoyl-[acyl-carrier protein]. Dodecanoyl-[acyl-carrier protein] + NAD+ <=> trans-Dodec-2-enoyl-[acp] + NADH + H+ (R04724, EC 1.3.1.9). Catalysed by enoyl-[acyl-carrier protein] reductase I: EHN06_11000. Alternatively: Dodecanoyl-[acyl-carrier protein] + NADP+ <=> trans-Dodec-2-enoyl-[acp] + NADPH + H+ (R04725, EC 1.3.1.10). Catalysed by enoyl-[acyl-carrier protein] reductase I: EHN06_11000.
21) Dodecanoyl-[acyl-carrier protein] + Malonyl-[acyl-carrier protein] <=> 3-Oxotetradecanoyl-[acp]. Dodecanoyl-[acyl-carrier protein] + Malonyl-[acyl-carrier protein] <=> 3-Oxotetradecanoyl-[acp] + CO2 + Acyl-carrier protein (R04726, EC 2.3.1.179, 2.3.1.41). Catalysed by 3-oxoacyl-[acyl-carrier-protein] synthase I: EHN06_05245, EHN06_16690; 3-oxoacyl-[acyl-carrier-protein] synthase II: fabF.
22) 3-Oxotetradecanoyl-[acp] <=> (3R)-3-Hydroxytetradecanoyl-[acyl-carrier protein]. (3R)-3-Hydroxytetradecanoyl-[acyl-carrier protein] + NADP+ <=> 3-Oxotetradecanoyl-[acp] + NADPH + H+ (R04566, EC 1.1.1.100). Catalysed by 3-oxoacyl-[acyl-carrier protein] reductase: fabG, EHN06_13415, EHN06_13510.
23) (3R)-3-Hydroxytetradecanoyl-[acyl-carrier protein] <=> trans-Tetradec-2-enoyl-[acp]. (3R)-3-Hydroxytetradecanoyl-[acyl-carrier protein] <=> trans-Tetradec-2-enoyl-[acp] + H2O (R04568, EC 4.2.1.59). Catalysed by 3-hydroxyacyl-[acyl-carrier protein] dehydratase / trans-2-decenoyl-[acyl-carrier protein] isomerase: EHN06_16685; 3-hydroxyacyl-[acyl-carrier-protein] dehydratase: fabZ.
24) trans-Tetradec-2-enoyl-[acp] <=> Tetradecanoyl-[acp]. Tetradecanoyl-[acp] + NAD+ <=> trans-Tetradec-2-enoyl-[acp] + NADH + H+ (R04966, EC 1.3.1.9). Catalysed by enoyl-[acyl-carrier protein] reductase I: EHN06_11000. Alternatively: Tetradecanoyl-[acp] + NADP+ <=> trans-Tetradec-2-enoyl-[acp] + NADPH + H+ (R04967, EC 1.3.1.10). Catalysed by enoyl-[acyl-carrier protein] reductase I: EHN06_11000.
25) Tetradecanoyl-[acp] + Malonyl-[acyl-carrier protein] <=> 3-Oxohexadecanoyl-[acp]. Tetradecanoyl-[acp] + Malonyl-[acyl-carrier protein] <=> 3-Oxohexadecanoyl-[acp] + CO2 + Acyl-carrier protein (R04968, EC 2.3.1.179, 2.3.1.41). Catalysed by 3-oxoacyl-[acyl-carrier-protein] synthase I: EHN06_05245, EHN06_16690; 3-oxoacyl-[acyl-carrier-protein] synthase II: fabF.
26) 3-Oxohexadecanoyl-[acp] <=> (3R)-3-Hydroxypalmitoyl-[acyl-carrier protein]. (3R)-3-Hydroxypalmitoyl-[acyl-carrier protein] + NADP+ <=> 3-Oxohexadecanoyl-[acp] + NADPH + H+ (R04543, EC 1.1.1.100). Catalysed by 3-oxoacyl-[acyl-carrier protein] reductase: fabG, EHN06_13415, EHN06_13510.
27) (3R)-3-Hydroxypalmitoyl-[acyl-carrier protein] <=> trans-Hexadec-2-enoyl-[acp]. (3R)-3-Hydroxypalmitoyl-[acyl-carrier protein] <=> trans-Hexadec-2-enoyl-[acp] + H2O (R04544, EC 4.2.1.59). Catalysed by 3-hydroxyacyl-[acyl-carrier protein] dehydratase / trans-2-decenoyl-[acyl-carrier protein] isomerase: EHN06_16685; 3-hydroxyacyl-[acyl-carrier-protein] dehydratase: fabZ.
28) trans-Hexadec-2-enoyl-[acp] <=> Hexadecanoyl-[acp]. Hexadecanoyl-[acp] + NAD+ <=> trans-Hexadec-2-enoyl-[acp] + NADH + H+ (R04969, EC 1.3.1.9). Catalysed by enoyl-[acyl-carrier protein] reductase I: EHN06_11000. Alternatively: Hexadecanoyl-[acp] + NADP+ <=> trans-Hexadec-2-enoyl-[acp] + NADPH + H+ (R04970, EC 1.3.1.10). Catalysed by enoyl-[acyl-carrier protein] reductase I: EHN06_11000.

Reaction sequence 2:
1) Palmitoyl-CoA <=> trans-Hexadec-2-enoyl-CoA. Palmitoyl-CoA + FAD <=> trans-Hexadec-2-enoyl-CoA + FADH2 (R01279, EC 1.3.8.7, 1.3.8.8, 1.3.99.-). Catalysed by acyl-CoA dehydrogenase: EHN06_00110, EHN06_01450, EHN06_02590, EHN06_02690, EHN06_05970, EHN06_13370, EHN06_17680; long-chain-acyl-CoA dehydrogenase: EHN06_02500, EHN06_05175, EHN06_06870; acyl-CoA dehydrogenase: EHN06_18610, EHN06_19600.
2) trans-Hexadec-2-enoyl-CoA <=> (S)-3-Hydroxyhexadecanoyl-CoA. (S)-3-Hydroxyhexadecanoyl-CoA <=> trans-Hexadec-2-enoyl-CoA + H2O (R04738, EC 4.2.1.17). Catalysed by enoyl-CoA hydratase: EHN06_20175; 3-hydroxyacyl-CoA dehydrogenase / enoyl-CoA hydratase / 3-hydroxybutyryl-CoA epimerase: EHN06_07805; 3-hydroxyacyl-CoA dehydrogenase / enoyl-CoA hydratase / 3-hydroxybutyryl-CoA epimerase / enoyl-CoA isomerase: fadB (EHN06_09345).
3) (S)-3-Hydroxyhexadecanoyl-CoA <=> 3-Oxopalmitoyl-CoA. (S)-3-Hydroxyhexadecanoyl-CoA + NAD+ <=> 3-Oxopalmitoyl-CoA + NADH + H+ (R04737, EC 1.1.1.35). Catalysed by 3-hydroxyacyl-CoA dehydrogenase / enoyl-CoA hydratase / 3-hydroxybutyryl-CoA epimerase: EHN06_07805; 3-hydroxyacyl-CoA dehydrogenase / enoyl-CoA hydratase / 3-hydroxybutyryl-CoA epimerase / enoyl-CoA isomerase: fadB; 3-hydroxyacyl-CoA dehydrogenase: EHN06_01555, EHN06_19040, EHN06_19710.
4) 3-Oxopalmitoyl-CoA <=> Tetradecanoyl-CoA + Acetyl-CoA. Tetradecanoyl-CoA + Acetyl-CoA <=> CoA + 3-Oxopalmitoyl-CoA (R03991, EC 2.3.1.16). Catalysed by acetyl-CoA acyltransferase: fadA (EHN06_09350).
5) Tetradecanoyl-CoA <=> trans-Tetradec-2-enoyl-CoA. Tetradecanoyl-CoA + FAD <=> trans-Tetradec-2-enoyl-CoA + FADH2 (R03990, EC 1.3.8.7, 1.3.8.8, 1.3.99.-). Catalysed by acyl-CoA dehydrogenase: EHN06_00110, EHN06_01450, EHN06_02590, EHN06_02690, EHN06_05970, EHN06_13370, EHN06_17680; long-chain-acyl-CoA dehydrogenase: EHN06_02500, EHN06_05175, EHN06_06870; acyl-CoA dehydrogenase: EHN06_18610, EHN06_19600.
6) trans-Tetradec-2-enoyl-CoA <=> (S)-3-Hydroxytetradecanoyl-CoA. (S)-3-Hydroxytetradecanoyl-CoA <=> trans-Tetradec-2-enoyl-CoA + H2O (R04740, EC 4.2.1.17). Catalysed by enoyl-CoA hydratase: EHN06_20175; 3-hydroxyacyl-CoA dehydrogenase / enoyl-CoA hydratase / 3-hydroxybutyryl-CoA epimerase: EHN06_07805; 3-hydroxyacyl-CoA dehydrogenase / enoyl-CoA hydratase / 3-hydroxybutyryl-CoA epimerase / enoyl-CoA isomerase: fadB.
7) (S)-3-Hydroxytetradecanoyl-CoA <=> 3-Oxotetradecanoyl-CoA. (S)-3-Hydroxytetradecanoyl-CoA + NAD+ <=> 3-Oxotetradecanoyl-CoA + NADH (R04739, EC 1.1.1.35). Catalysed by 3-hydroxyacyl-CoA dehydrogenase / enoyl-CoA hydratase / 3-hydroxybutyryl-CoA epimerase: EHN06_07805; 3-hydroxyacyl-CoA dehydrogenase / enoyl-CoA hydratase / 3-hydroxybutyryl-CoA epimerase / enoyl-CoA isomerase: fadB; 3-hydroxyacyl-CoA dehydrogenase: EHN06_01555, EHN06_19040, EHN06_19710.
8) 3-Oxotetradecanoyl-CoA <=> Lauroyl-CoA + Acetyl-CoA. Lauroyl-CoA + Acetyl-CoA <=> CoA + 3-Oxotetradecanoyl-CoA (R03858, EC 2.3.1.16). Catalysed by acetyl-CoA acyltransferase: fadA.
9) Lauroyl-CoA <=> 2-trans-Dodecenoyl-CoA. Lauroyl-CoA + FAD <=> 2-trans-Dodecenoyl-CoA + FADH2 (R03857, EC 1.3.8.7, 1.3.8.8, 1.3.99.-). Catalysed by acyl-CoA dehydrogenase: EHN06_00110, EHN06_01450, EHN06_02590, EHN06_02690, EHN06_05970, EHN06_13370, EHN06_17680; long-chain-acyl-CoA dehydrogenase: EHN06_02500, EHN06_05175, EHN06_06870; acyl-CoA dehydrogenase: EHN06_18610, EHN06_19600.
10) 2-trans-Dodecenoyl-CoA <=> (S)-3-Hydroxydodecanoyl-CoA. (S)-3-Hydroxydodecanoyl-CoA <=> 2-trans-Dodecenoyl-CoA + H2O (R04170, EC 4.2.1.17). Catalysed by enoyl-CoA hydratase: EHN06_20175; 3-hydroxyacyl-CoA dehydrogenase / enoyl-CoA hydratase / 3-hydroxybutyryl-CoA epimerase: EHN06_07805; 3-hydroxyacyl-CoA dehydrogenase / enoyl-CoA hydratase / 3-hydroxybutyryl-CoA epimerase / enoyl-CoA isomerase: fadB.
11) (S)-3-Hydroxydodecanoyl-CoA <=> 3-Oxododecanoyl-CoA. (S)-3-Hydroxydodecanoyl-CoA + NAD+ <=> 3-Oxododecanoyl-CoA + NADH + H+ (R04741, EC 1.1.1.35). Catalysed by 3-hydroxyacyl-CoA dehydrogenase / enoyl-CoA hydratase / 3-hydroxybutyryl-CoA epimerase: EHN06_07805; 3-hydroxyacyl-CoA dehydrogenase / enoyl-CoA hydratase / 3-hydroxybutyryl-CoA epimerase / enoyl-CoA isomerase: fadB; 3-hydroxyacyl-CoA dehydrogenase: EHN06_01555, EHN06_19040, EHN06_19710.
12) 3-Oxododecanoyl-CoA <=> Decanoyl-CoA + Acetyl-CoA. Decanoyl-CoA + Acetyl-CoA <=> CoA + 3-Oxododecanoyl-CoA (R04742, EC 2.3.1.16). Catalysed by acetyl-CoA acyltransferase: fadA.
13) Decanoyl-CoA <=> trans-Dec-2-enoyl-CoA. Decanoyl-CoA + FAD <=> trans-Dec-2-enoyl-CoA + FADH2 (R04754, EC 1.3.8.7, 1.3.8.8, 1.3.99.-). Catalysed by acyl-CoA dehydrogenase: EHN06_00110, EHN06_01450, EHN06_02590, EHN06_02690, EHN06_05970, EHN06_13370, EHN06_17680; long-chain-acyl-CoA dehydrogenase: EHN06_02500, EHN06_05175, EHN06_06870; acyl-CoA dehydrogenase: EHN06_18610, EHN06_19600.
14) trans-Dec-2-enoyl-CoA <=> (S)-Hydroxydecanoyl-CoA. (S)-Hydroxydecanoyl-CoA <=> trans-Dec-2-enoyl-CoA + H2O (R04744, EC 4.2.1.17). Catalysed by enoyl-CoA hydratase: EHN06_20175; 3-hydroxyacyl-CoA dehydrogenase / enoyl-CoA hydratase / 3-hydroxybutyryl-CoA epimerase: EHN06_07805; 3-hydroxyacyl-CoA dehydrogenase / enoyl-CoA hydratase / 3-hydroxybutyryl-CoA epimerase / enoyl-CoA isomerase: fadB.
15) (S)-Hydroxydecanoyl-CoA <=> 3-Oxodecanoyl-CoA. (S)-Hydroxydecanoyl-CoA + NAD+ <=> 3-Oxodecanoyl-CoA + NADH + H+ (R04743, EC 1.1.1.35). Catalysed by 3-hydroxyacyl-CoA dehydrogenase: EHN06_01555, EHN06_19040, EHN06_19710.
16) 3-Oxodecanoyl-CoA <=> Octanoyl-CoA + Acetyl-CoA. Octanoyl-CoA + Acetyl-CoA <=> CoA + 3-Oxodecanoyl-CoA (R03778, EC 2.3.1.16). Catalysed by acetyl-CoA acyltransferase: fadA.
17) Octanoyl-CoA <=> trans-Oct-2-enoyl-CoA. Octanoyl-CoA + FAD <=> trans-Oct-2-enoyl-CoA + FADH2 (R03777, EC 1.3.8.7, 1.3.8.8, 1.3.99.-). Catalysed by acyl-CoA dehydrogenase: EHN06_00110, EHN06_01450, EHN06_02590, EHN06_02690, EHN06_05970, EHN06_13370, EHN06_17680; long-chain-acyl-CoA dehydrogenase: EHN06_02500, EHN06_05175, EHN06_06870; acyl-CoA dehydrogenase: EHN06_18610, EHN06_19600.
18) trans-Oct-2-enoyl-CoA <=> (S)-3-Hydroxyoctanoyl-CoA. (S)-3-Hydroxyoctanoyl-CoA <=> trans-Oct-2-enoyl-CoA + H2O (R04746, EC 4.2.1.17). Catalysed by enoyl-CoA hydratase: EHN06_20175; 3-hydroxyacyl-CoA dehydrogenase / enoyl-CoA hydratase / 3-hydroxybutyryl-CoA epimerase: EHN06_07805; 3-hydroxyacyl-CoA dehydrogenase / enoyl-CoA hydratase / 3-hydroxybutyryl-CoA epimerase / enoyl-CoA isomerase: fadB.
19) (S)-3-Hydroxyoctanoyl-CoA <=> 3-Oxooctanoyl-CoA. (S)-3-Hydroxyoctanoyl-CoA + NAD+ <=> 3-Oxooctanoyl-CoA + NADH + H+ (R04745, EC 1.1.1.35). Catalysed by 3-hydroxyacyl-CoA dehydrogenase / enoyl-CoA hydratase / 3-hydroxybutyryl-CoA epimerase: EHN06_07805; 3-hydroxyacyl-CoA dehydrogenase / enoyl-CoA hydratase / 3-hydroxybutyryl-CoA epimerase / enoyl-CoA isomerase: fadB; 3-hydroxyacyl-CoA dehydrogenase: EHN06_01555, EHN06_19040, EHN06_19710.
20) 3-Oxooctanoyl-CoA <=> Hexanoyl-CoA + Acetyl-CoA. Hexanoyl-CoA + Acetyl-CoA <=> CoA + 3-Oxooctanoyl-CoA (R04747, EC 2.3.1.16). Catalysed by acetyl-CoA acyltransferase: fadA.
21) Hexanoyl-CoA <=> trans-Hex-2-enoyl-CoA. Hexanoyl-CoA + FAD <=> trans-Hex-2-enoyl-CoA + FADH2 (R04751, EC 1.3.8.7, 1.3.8.8, 1.3.99.-). Catalysed by acyl-CoA dehydrogenase: EHN06_00110, EHN06_01450, EHN06_02590, EHN06_02690, EHN06_05970, EHN06_13370, EHN06_17680; long-chain-acyl-CoA dehydrogenase: EHN06_02500, EHN06_05175, EHN06_06870; acyl-CoA dehydrogenase: EHN06_18610, EHN06_19600.
22) trans-Hex-2-enoyl-CoA <=> (S)-Hydroxyhexanoyl-CoA. (S)-Hydroxyhexanoyl-CoA <=> trans-Hex-2-enoyl-CoA + H2O (R04749, EC 4.2.1.17). Catalysed by enoyl-CoA hydratase: EHN06_20175; 3-hydroxyacyl-CoA dehydrogenase / enoyl-CoA hydratase / 3-hydroxybutyryl-CoA epimerase: EHN06_07805; 3-hydroxyacyl-CoA dehydrogenase / enoyl-CoA hydratase / 3-hydroxybutyryl-CoA epimerase / enoyl-CoA isomerase: fadB.
23) (S)-Hydroxyhexanoyl-CoA <=> 3-Oxohexanoyl-CoA. (S)-Hydroxyhexanoyl-CoA + NAD+ <=> 3-Oxohexanoyl-CoA + NADH + H+ (R04748, EC 1.1.1.35). Catalysed by 3-hydroxyacyl-CoA dehydrogenase / enoyl-CoA hydratase / 3-hydroxybutyryl-CoA epimerase: EHN06_07805; 3-hydroxyacyl-CoA dehydrogenase / enoyl-CoA hydratase / 3-hydroxybutyryl-CoA epimerase / enoyl-CoA isomerase: fadB; 3-hydroxyacyl-CoA dehydrogenase: EHN06_01555, EHN06_19040, EHN06_19710.
24) 3-Oxohexanoyl-CoA <=> Butanoyl-CoA + Acetyl-CoA. Acetyl-CoA + Butanoyl-CoA <=> CoA + 3-Oxohexanoyl-CoA (R01177, EC 2.3.1.16, 2.3.1.9). Catalysed by acetyl-CoA C-acetyltransferase: EHN06_01560, EHN06_02510, EHN06_06875, EHN06_07810, EHN06_13410, EHN06_14020, EHN06_16760, EHN06_19035, EHN06_19715; acetyl-CoA acyltransferase: fadA.
25) Butanoyl-CoA <=> Crotonoyl-CoA. Butanoyl-CoA + FAD <=> FADH2 + Crotonoyl-CoA (R01175, EC 1.3.8.7, 1.3.99.-). Catalysed by acyl-CoA dehydrogenase: EHN06_00110, EHN06_01450, EHN06_02590, EHN06_02690, EHN06_05970, EHN06_13370, EHN06_17680; acyl-CoA dehydrogenase: EHN06_18610, EHN06_19600.
26) Crotonoyl-CoA <=> (S)-3-Hydroxybutanoyl-CoA. (S)-3-Hydroxybutanoyl-CoA <=> Crotonoyl-CoA + H2O (R03026, EC 4.2.1.17). Catalysed by enoyl-CoA hydratase: EHN06_20175; 3-hydroxyacyl-CoA dehydrogenase / enoyl-CoA hydratase / 3-hydroxybutyryl-CoA epimerase: EHN06_07805; 3-hydroxyacyl-CoA dehydrogenase / enoyl-CoA hydratase / 3-hydroxybutyryl-CoA epimerase / enoyl-CoA isomerase: fadB.
27) (S)-3-Hydroxybutanoyl-CoA <=> Acetoacetyl-CoA. (S)-3-Hydroxybutanoyl-CoA + NAD+ <=> Acetoacetyl-CoA + NADH + H+ (R01975, EC 1.1.1.35). Catalysed by 3-hydroxyacyl-CoA dehydrogenase / enoyl-CoA hydratase / 3-hydroxybutyryl-CoA epimerase: EHN06_07805; 3-hydroxyacyl-CoA dehydrogenase / enoyl-CoA hydratase / 3-hydroxybutyryl-CoA epimerase / enoyl-CoA isomerase: fadB; 3-hydroxyacyl-CoA dehydrogenase: EHN06_01555, EHN06_19040, EHN06_19710.
28) Acetoacetyl-CoA <=> Acetyl-CoA. 2 Acetyl-CoA <=> CoA + Acetoacetyl-CoA (R00238, EC 2.3.1.16, 2.3.1.9). Catalysed by acetyl-CoA C-acetyltransferase: EHN06_01560, EHN06_02510, EHN06_06875, EHN06_07810, EHN06_13410, EHN06_14020, EHN06_16760, EHN06_19035, EHN06_19715; acetyl-CoA acyltransferase: fadA.

Reaction sequence 3 (genes listed for only part of it):
1) Catechol <=> 2-Hydroxymuconate semialdehyde. Catechol + Oxygen <=> 2-Hydroxymuconate semialdehyde (R00816, EC 1.13.11.2). Catalysed by catechol 2,3-dioxygenase: EHN06_02430.
2) 2-Hydroxymuconate semialdehyde <=> 2-Hydroxymuconate. 2-Hydroxymuconate semialdehyde + NAD+ + H2O <=> 2-Hydroxymuconate + NADH + H+ (R02762, EC 1.2.1.85). Catalysed by aminomuconate-semialdehyde/2-hydroxymuconate-6-semialdehyde dehydrogenase: EHN06_02435.
3) 2-Hydroxymuconate <=> gamma-Oxalocrotonate (R03966, EC 5.3.2.6). Catalysed by 4-oxalocrotonate tautomerase: EHN06_02465.
4) gamma-Oxalocrotonate <=> 2-Hydroxy-2,4-pentadienoate. gamma-Oxalocrotonate <=> 2-Hydroxy-2,4-pentadienoate + CO2 (R02602, EC 4.1.1.77). Catalysed by 2-oxo-3-hexenedioate decarboxylase: dmpH (EHN06_02460).
* Alternative to steps 2-4: 2-Hydroxymuconate semialdehyde <=> 2-Hydroxy-2,4-pentadienoate. 2-Hydroxy-2,4-pentadienoate + Formate <=> 2-Hydroxymuconate semialdehyde + H2O (R02604, EC 3.7.1.9). Catalysed by 2-hydroxymuconate-semialdehyde hydrolase: EHN06_02440.
5) 2-Hydroxy-2,4-pentadienoate <=> 4-Hydroxy-2-oxopentanoate. 2-Hydroxy-2,4-pentadienoate + H2O <=> 4-Hydroxy-2-oxopentanoate (R02601, EC 4.2.1.80). Catalysed by 2-keto-4-pentenoate hydratase: EHN06_02790; 2-oxopent-4-enoate/cis-2-oxohex-4-enoate hydratase: dmpE (EHN06_02445).
6) 4-Hydroxy-2-oxopentanoate <=> Pyruvate + Acetaldehyde. Acetaldehyde + Pyruvate <=> 4-Hydroxy-2-oxopentanoate (R00750, EC 4.1.3.39). Catalysed by 4-hydroxy 2-oxovalerate aldolase: dmpG (EHN06_02455), dmpG (EHN06_02800).
7) Acetaldehyde <=> Acetyl-CoA. Acetaldehyde + CoA + NAD+ <=> Acetyl-CoA + NADH + H+ (R00228, EC 1.2.1.10). Catalysed by acetaldehyde dehydrogenase: EHN06_02450, EHN06_02795.
8) New starting compound: 4-Methylcatechol <=> 2-Hydroxy-5-methyl-cis,cis-muconic semialdehyde. 4-Methylcatechol + Oxygen <=> 2-Hydroxy-5-methyl-cis,cis-muconic semialdehyde (R05295, EC 1.13.11.2). Catalysed by catechol 2,3-dioxygenase: EHN06_02430.
9) 2-Hydroxy-5-methyl-cis,cis-muconic semialdehyde <=> 2-Hydroxy-5-methyl-cis,cis-muconate. 2-Hydroxy-5-methyl-cis,cis-muconic semialdehyde + NAD+ + H2O <=> 2-Hydroxy-5-methyl-cis,cis-muconate + NADH + H+ (R05353, EC 1.2.1.85). Catalysed by aminomuconate-semialdehyde/2-hydroxymuconate-6-semialdehyde dehydrogenase: EHN06_02435.
10) 2-Hydroxy-5-methyl-cis,cis-muconate <=> 2-Oxo-5-methyl-cis-muconate (R05389, EC 5.3.2.6). Catalysed by 4-oxalocrotonate tautomerase: EHN06_02465.
11) 2-Oxo-5-methyl-cis-muconate <=> 2-Hydroxy-cis-hex-2,4-dienoate. 2-Oxo-5-methyl-cis-muconate <=> 2-Hydroxy-cis-hex-2,4-dienoate + CO2 (R05374, EC 4.1.1.77). Catalysed by 2-oxo-3-hexenedioate decarboxylase: dmpH.
* Alternative to steps 9-11: 2-Hydroxy-5-methyl-cis,cis-muconic semialdehyde <=> 2-Hydroxy-cis-hex-2,4-dienoate. 2-Hydroxy-5-methyl-cis,cis-muconic semialdehyde + H2O <=> Formate + 2-Hydroxy-cis-hex-2,4-dienoate (R05865, EC 3.7.1.9). Catalysed by 2-hydroxymuconate-semialdehyde hydrolase: EHN06_02440.
12) 2-Hydroxy-cis-hex-2,4-dienoate <=> 4-Hydroxy-2-oxohexanoic acid. 2-Hydroxy-cis-hex-2,4-dienoate + H2O <=> 4-Hydroxy-2-oxohexanoic acid (R05864, EC 4.2.1.132). Catalysed by 2-oxopent-4-enoate/cis-2-oxohex-4-enoate hydratase: dmpE.
13) 4-Hydroxy-2-oxohexanoic acid <=> Pyruvate + Propanal. Reaction R05298. No gene is listed for this step.
14) Propanal <=> Propanoyl-CoA. Reaction R09097. No gene is listed for this step.

Reaction sequence 4:
1) Acetyl-CoA + Oxaloacetate <=> Citrate. Citrate + CoA <=> Acetyl-CoA + H2O + Oxaloacetate (R00351, EC 2.3.3.1, 2.3.3.5). Catalysed by citrate synthase: gltA (EHN06_09365), EHN06_10285, EHN06_10290; 2-methylcitrate synthase: EHN06_11615.
2) Citrate <=> Isocitrate. Citrate <=> cis-Aconitate + H2O (R01325, EC 4.2.1.3). Catalysed by aconitate hydratase 2 / 2-methylisocitrate dehydratase: EHN06_12690; aconitate hydratase A / 2-methylisocitrate dehydratase: acnA (EHN06_18790). Then: Isocitrate <=> cis-Aconitate + H2O (R01900, EC 4.2.1.3). Catalysed by aconitate hydratase 2 / 2-methylisocitrate dehydratase: EHN06_12690; aconitate hydratase A / 2-methylisocitrate dehydratase: acnA. Alternatively: Citrate <=> Isocitrate (R01324, EC 4.2.1.3). Catalysed by aconitate hydratase 2 / 2-methylisocitrate dehydratase: EHN06_12690; aconitate hydratase A / 2-methylisocitrate dehydratase: acnA.
3) Isocitrate <=> 2-Oxoglutarate. Isocitrate + NADP+ <=> Oxalosuccinate + NADPH + H+ (R01899, EC 1.1.1.42). Catalysed by isocitrate dehydrogenase: EHN06_00550. Then: Oxalosuccinate <=> 2-Oxoglutarate + CO2 (R00268, EC 1.1.1.42). Catalysed by isocitrate dehydrogenase: EHN06_00550. Alternatively: Isocitrate + NADP+ <=> 2-Oxoglutarate + CO2 + NADPH + H+ (R00267, EC 1.1.1.42). Catalysed by isocitrate dehydrogenase: EHN06_00550.
4) 2-Oxoglutarate + Enzyme N6-(lipoyl)lysine => [Dihydrolipoyllysine-residue succinyltransferase] S-succinyldihydrolipoyllysine. 2-Oxoglutarate + Thiamin diphosphate <=> 3-Carboxy-1-hydroxypropyl-ThPP + CO2 (R00621, EC 1.2.4.2). Catalysed by 2-oxoglutarate dehydrogenase E1 component: EHN06_09390. Then: 3-Carboxy-1-hydroxypropyl-ThPP + Enzyme N6-(lipoyl)lysine <=> [Dihydrolipoyllysine-residue succinyltransferase] S-succinyldihydrolipoyllysine + Thiamin diphosphate (R03316, EC 1.2.4.2). Catalysed by 2-oxoglutarate dehydrogenase E1 component: EHN06_09390. Alternatively: 2-Oxoglutarate + Enzyme N6-(lipoyl)lysine <=> [Dihydrolipoyllysine-residue succinyltransferase] S-succinyldihydrolipoyllysine + CO2 (R01700, EC 1.2.4.2). Catalysed by 2-oxoglutarate dehydrogenase E1 component: EHN06_09390.
5) [Dihydrolipoyllysine-residue succinyltransferase] S-succinyldihydrolipoyllysine => Succinyl-CoA + Enzyme N6-(dihydrolipoyl)lysine. Succinyl-CoA + Enzyme N6-(dihydrolipoyl)lysine <=> CoA + [Dihydrolipoyllysine-residue succinyltransferase] S-succinyldihydrolipoyllysine (R02570, EC 2.3.1.61). Catalysed by 2-oxoglutarate dehydrogenase E2 component (dihydrolipoamide succinyltransferase): odhB (EHN06_09395).
6) Enzyme N6-(dihydrolipoyl)lysine <=> Enzyme N6-(lipoyl)lysine. Enzyme N6-(dihydrolipoyl)lysine + NAD+ <=> Enzyme N6-(lipoyl)lysine + NADH + H+ (R07618, EC 1.8.1.4). Catalysed by dihydrolipoyl dehydrogenase: lpdA (EHN06_09400), EHN06_17965.
7) Succinyl-CoA <=> Succinate. ATP + Succinate + CoA <=> ADP + Orthophosphate + Succinyl-CoA (R00405, EC 6.2.1.5). Catalysed by succinyl-CoA synthetase alpha subunit: sucD (EHN06_09410); succinyl-CoA synthetase beta subunit: EHN06_09405.
8) Succinate <=> Fumarate. Quinone + Succinate <=> Hydroquinone + Fumarate (R02164, EC 1.3.5.1). Catalysed by succinate dehydrogenase flavoprotein subunit: EHN06_09380; succinate dehydrogenase iron-sulfur subunit: EHN06_09385; succinate dehydrogenase cytochrome b subunit: sdhC (EHN06_09370); succinate dehydrogenase membrane anchor subunit: sdhD (EHN06_09375).
9) Fumarate <=> (S)-Malate. (S)-Malate <=> Fumarate + H2O (R01082, EC 4.2.1.2). Catalysed by fumarate hydratase, class I: EHN06_07305; fumarate hydratase, class II: EHN06_17380.
10) (S)-Malate <=> Oxaloacetate. (S)-Malate + NAD+ <=> Oxaloacetate + NADH + H+ (R00342, EC 1.1.1.37). Catalysed by malate dehydrogenase: EHN06_15205. Alternatively: (S)-Malate + Quinone <=> Oxaloacetate + Hydroquinone (R00361, EC 1.1.5.4). Catalysed by malate dehydrogenase (quinone): EHN06_10035, mqo (EHN06_17335).

Reaction sequence 5 (genes listed for only part of it):
1) GTP <=> Formamidopyrimidine nucleoside triphosphate. GTP + H2O <=> Formamidopyrimidine nucleoside triphosphate (R00428, EC 3.5.4.16). Catalysed by GTP cyclohydrolase IA: folE (EHN06_19455).
2) Formamidopyrimidine nucleoside triphosphate <=> 2,5-Diaminopyrimidine nucleoside triphosphate. Formamidopyrimidine nucleoside triphosphate + H2O <=> 2,5-Diaminopyrimidine nucleoside triphosphate + Formate (R05046, EC 3.5.4.16). Catalysed by GTP cyclohydrolase IA: folE.
3) 2,5-Diaminopyrimidine nucleoside triphosphate <=> 2,5-Diamino-6-(5'-triphosphoryl-3',4'-trihydroxy-2'-oxopentyl)-amino-4-oxopyrimidine (R05048, EC 3.5.4.16). Catalysed by GTP cyclohydrolase IA: folE.
4) 2,5-Diamino-6-(5'-triphosphoryl-3',4'-trihydroxy-2'-oxopentyl)-amino-4-oxopyrimidine <=> 7,8-Dihydroneopterin 3'-triphosphate. 7,8-Dihydroneopterin 3'-triphosphate + H2O <=> 2,5-Diamino-6-(5'-triphosphoryl-3',4'-trihydroxy-2'-oxopentyl)-amino-4-oxopyrimidine (R04639, EC 3.5.4.16). Catalysed by GTP cyclohydrolase IA: folE.
5) 7,8-Dihydroneopterin 3'-triphosphate <=> Dihydroneopterin phosphate. Reaction R04638. No gene is listed for this step.
6) Dihydroneopterin phosphate <=> 7,8-Dihydroneopterin. Reaction R04621. No gene is listed for this step.
* Alternative to steps 5-6: 7,8-Dihydroneopterin 3'-triphosphate <=> 7,8-Dihydroneopterin. 7,8-Dihydroneopterin 3'-triphosphate + 3 H2O <=> 7,8-Dihydroneopterin + 3 Orthophosphate (R04620, EC 3.1.3.1). Catalysed by alkaline phosphatase D: EHN06_14860.

The pathway described above: Metabolic pathways - Marinobacter sp. NP-4(2019)
KEGG pathway manp01100
Class: Pathway map
